Starch and sucrose metabolism in Enterococcus faecium Aus0085
Subsystem of 1305849.3 (emmamglass/PATHGENN), a genome-scale metabolic model of Enterococcus faecium Aus0085. It holds 16 reactions and 38 genes.
The model file names no subsystems; reactions are grouped by the subsystem or pathway that their identifiers have in BiGG, VMH, KEGG or MetaCyc, so a group may be only a fragment of its pathway.
Gene identifiers with a prefix, such as efau:EFAU085_01431, appear to be sequence matches in KEGG and can belong to other species.

reaction | equation | compartment | EC | gene rule | PMID
rxn28256_c: R06088 | H2O + Sucrose ⇌ FRUCTOSE + ALPHA-D-GLUCOSE | cytosol | 3.2.1.20, 3.2.1.26, 3.2.1.48 | efau:EFAU085_01431 or efc:EFAU004_01829 or efc:EFAU004_01838 or efau:EFAU085_p2059 | -
rxn32595_c: maltose glucohydrolase | Maltose + H2O ⇌ 2 ALPHA-D-GLUCOSE | cytosol | 3.2.1.20 | efau:EFAU085_01431 | -
rxn15075_c: Maltose-6'-phosphate 6-phosphoglucohydrolase | H2O + maltose-6-phosphate ⇌ ALPHA-D-GLUCOSE + 6-O-phosphonato-alpha-D-glucopyranose | cytosol | 3.2.1.122 | efu:HMPREF0351_11012 or elp:P12B_c3817 | -
rxn15073_c: Alpha,Alpha-Trehalose-6-Phosphate Phosphoglucohydrolase | H2O + Trehalose 6-phosphate ⇌ ALPHA-D-GLUCOSE + 6-O-phosphonato-alpha-D-glucopyranose | cytosol | 3.2.1.122 | efu:HMPREF0351_11012 or efc:EFAU004_00447 or elp:P12B_c3817 | -
rxn15222_c: Maltose:phosphate 1-beta-D-glucosyltransferase | beta-D-Glucose 1-phosphate + ALPHA-D-GLUCOSE → Phosphate + Maltose | cytosol | 2.4.1.8 | efc:EFAU004_00408 | -
rxn15449_c: Protein-N(pai)-phosphohistidine:sugar N(pai)-phosphotransferase | Maltose + Protein N-pros-phosphohistidine ⇌ maltose-6-phosphate + Protein histidine | cytosol | 2.7.1.69 | efc:EFAU004_01836 or efc:EFAU004_00409 or efc:EFAU004_01279 | -
rxn11965_c: rxn11965 | TRHL + Protein N-pros-phosphohistidine ⇌ Trehalose 6-phosphate + Protein histidine | cytosol | 2.7.1.69 | efc:EFAU004_01836 or efc:EFAU004_00179 or efc:EFAU004_01279 | -
rxn15604_c: R06212 | Sucrose + Protein N-pros-phosphohistidine ⇌ 6-Phosphosucrose + Protein histidine | cytosol | 2.7.1.69 | ceu:A7L45_02215 or rum:CK1_30570 or efc:EFAU004_00634 or cac:CA_C0423 or cpat:CLPA_c29830 or bson:S101395_00369 or efau:EFAU085_01864 | -
rxn30018_c: Beta-Fructofuranosidase | 6-Phosphosucrose + H2O ⇌ D-glucose-6-phosphate + D-Fructose | cytosol | 3.2.1.26 | efc:EFAU004_01829 or efc:EFAU004_01838 or efau:EFAU085_p2059 | -
rxn00577_c: Sucrose:Phosphate Alpha-D-Glucosyltransferase | Phosphate + Sucrose ⇌ D-Fructose + Glucose-1-phosphate | cytosol | 2.4.1.7 | dori:FH5T_18340 | -
rxn31426_c: 1,4-alpha-D-Glucan:orthophosphate alpha-D-glucosyltransferase | Amylose + Glucose-1-phosphate ⇌ Starch + Phosphate | cytosol | 2.4.1.1 | theu:HPC62_18380 or let:O77CONTIG1_04657 | -
rxn15233_c: Isomaltose 6-alpha-D-glucanohydrolase | Brachiose + H2O ⇌ beta-D-Glucose + ALPHA-D-GLUCOSE | cytosol | 3.2.1.10 | cbe:Cbei_0735 | -
rxn33580_c: Cellobiose Glucohydrolase | CELB + H2O ⇌ 2 beta-D-Glucose | cytosol | 3.2.1.21 | efau:EFAU085_02770 or eft:M395_03035 or now:GBF35_11770 or noa:BKM31_32915 | -
rxn38344_c: Hexokinase | ATP + FRUCTOSE ⇌ ADP + H+ + 6-O-phosphonato-beta-D-fructofuranose | cytosol | 2.7.1.1, 2.7.1.4 | efau:EFAU085_p2060 or efc:EFAU004_02555 or efc:EFAU004_01835 or efu:HMPREF0351_10709 | -
rxn06403_c: D-Glucoside glucohydrolase | D-Glucoside + H2O ⇌ ROH + D-Glucose | cytosol | 3.2.1.21 | efau:EFAU085_02770 or eft:M395_03035 or now:GBF35_11770 or noa:BKM31_32915 | -
rxn01967_c: beta-D-Glucose 1-phosphate 1,6-phosphomutase | beta-D-Glucose 1-phosphate ⇌ beta-D-Glucose 6-phosphate | cytosol | 5.4.2.6 | csh:Closa_0870 or cbut:ATN24_19360 or efc:EFAU004_01493 or efc:EFAU004_00618 or efc:EFAU004_00407 or emu:EMQU_1651 or efc:EFAU004_02820 | -

Genes: efau:EFAU085_01431, efc:EFAU004_01829, efc:EFAU004_01838, efau:EFAU085_p2059, efau:EFAU085_02770, eft:M395_03035, now:GBF35_11770, noa:BKM31_32915, csh:Closa_0870, cbut:ATN24_19360, efc:EFAU004_01493, efc:EFAU004_00618, efc:EFAU004_00407, emu:EMQU_1651, efc:EFAU004_02820, efc:EFAU004_01836, efc:EFAU004_00179, efc:EFAU004_01279, efc:EFAU004_00409, ceu:A7L45_02215, rum:CK1_30570, efc:EFAU004_00634, cac:CA_C0423, cpat:CLPA_c29830, bson:S101395_00369, efau:EFAU085_01864, efau:EFAU085_p2060, efc:EFAU004_02555, efc:EFAU004_01835, efu:HMPREF0351_10709, efu:HMPREF0351_11012, elp:P12B_c3817, efc:EFAU004_00447, efc:EFAU004_00408, cbe:Cbei_0735, dori:FH5T_18340, theu:HPC62_18380, let:O77CONTIG1_04657